Nicotinate and nicotinamide metabolism - Paenibacillus sp. FSL H7-0357
KEGG pathway paeh00760
Organism: Paenibacillus sp. FSL H7-0357 (Prokaryotes > Bacteria > Bacilli > Paenibacillus)
Projected from a reference pathway through KEGG orthologs, so not all of it need apply to this organism.
Class: Metabolism > Metabolism of cofactors and vitamins

[NAD biosynthesis, aspartate => quinolinate => NAD (module M00115, partly present)]
Step 1: L-Aspartate => Iminoaspartate. Reaction R00481 or R07410 or R07407. No gene is listed for this step.
Step 2: Iminoaspartate => Quinolinate. Quinolinate + 2 H2O + Orthophosphate <=> Iminoaspartate + Glycerone phosphate (R04292, EC 2.5.1.72). Catalysed by quinolinate synthase: H70357_00300.
Step 3: Quinolinate => Nicotinate D-ribonucleotide. Nicotinate D-ribonucleotide + Diphosphate + CO2 <=> Quinolinate + 5-Phospho-alpha-D-ribose 1-diphosphate (R03348, EC 2.4.2.19). Catalysed by nicotinate-nucleotide pyrophosphorylase (carboxylating): H70357_00310.
Step 4: Nicotinate D-ribonucleotide <=> Deamino-NAD+. ATP + Nicotinate D-ribonucleotide <=> Diphosphate + Deamino-NAD+ (R03005, EC 2.7.7.1, 2.7.7.18). Catalysed by nicotinate-nucleotide adenylyltransferase: nadD (H70357_08925); HTH-type transcriptional regulator, transcriptional repressor of NAD biosynthesis genes: H70357_34695.
Step 5: Deamino-NAD+ => NAD+. ATP + Deamino-NAD+ + Ammonia <=> AMP + Diphosphate + NAD+ (R00189, EC 6.3.1.5). Catalysed by NAD+ synthase: H70357_02995. Alternatively: ATP + Deamino-NAD+ + L-Glutamine + H2O <=> AMP + Diphosphate + NAD+ + L-Glutamate (R00257, EC 6.3.5.1). Catalysed by NAD+ synthase (glutamine-hydrolysing): H70357_25570.

[Further reactions]
* Nicotinate D-ribonucleotide <=> Nicotinate. Nicotinate D-ribonucleotide + Diphosphate + ADP + Orthophosphate <=> Nicotinate + 5-Phospho-alpha-D-ribose 1-diphosphate + ATP + H2O + H+ (R01724, EC 6.3.4.21). Catalysed by nicotinate phosphoribosyltransferase: H70357_20720.
* Nicotinate D-ribonucleotide => Nicotinate D-ribonucleoside. Nicotinate D-ribonucleotide + H2O <=> Nicotinate D-ribonucleoside + Orthophosphate (R03346, EC 3.1.3.5). Catalysed by 2',3'-cyclic-nucleotide 2'-phosphodiesterase / 3'-nucleotidase / 5'-nucleotidase: H70357_09970.
* Nicotinate D-ribonucleoside <=> Nicotinate. Nicotinate D-ribonucleoside + Orthophosphate <=> Nicotinate + alpha-D-Ribose 1-phosphate + H+ (R02295, EC 2.4.2.1). Catalysed by purine-nucleoside phosphorylase: H70357_24335, H70357_24340.
* Deamino-NAD+ => Nicotinate D-ribonucleotide. Deamino-NAD+ + H2O <=> AMP + Nicotinate D-ribonucleotide (R03004, EC 3.6.1.22). Catalysed by NAD+ diphosphatase: H70357_06050.
* NAD+ => Nicotinamide D-ribonucleotide. NAD+ + H2O <=> AMP + Nicotinamide D-ribonucleotide (R00103, EC 3.6.1.22). Catalysed by NAD+ diphosphatase: H70357_06050.
* Nicotinamide D-ribonucleotide <=> NAD+. ATP + Nicotinamide D-ribonucleotide <=> Diphosphate + NAD+ (R00137, EC 2.7.7.1, 2.7.7.18). Catalysed by nicotinate-nucleotide adenylyltransferase: nadD; HTH-type transcriptional regulator, transcriptional repressor of NAD biosynthesis genes: H70357_34695.
* NAD+ => NADP+. ATP + NAD+ <=> ADP + NADP+ (R00104, EC 2.7.1.23). Catalysed by NAD+ kinase: ppnK (H70357_29250).
* NAD+ => Nicotinamide. NAD+ + Histone N6-acetyl-L-lysine + H2O <=> Nicotinamide + Histone-L-lysine + O-Acetyl-ADP-ribose + H+ (R10633, EC 2.3.1.286). Catalysed by NAD-dependent protein deacetylase/lipoamidase: H70357_09580.
* NAD+ => Nicotinamide. NAD+ + Protein N6-acetyl-L-lysine + H2O <=> Nicotinamide + Protein lysine + O-Acetyl-ADP-ribose + H+ (R10634, EC 2.3.1.286). Catalysed by NAD-dependent protein deacetylase/lipoamidase: H70357_09580.
* Nicotinamide D-ribonucleotide => Nicotinamide-beta-riboside. Nicotinamide D-ribonucleotide + H2O <=> Nicotinamide-beta-riboside + Orthophosphate (R02323, EC 3.1.3.5). Catalysed by 2',3'-cyclic-nucleotide 2'-phosphodiesterase / 3'-nucleotidase / 5'-nucleotidase: H70357_09970.
* Nicotinamide-beta-riboside <=> Nicotinamide. Nicotinamide-beta-riboside + Orthophosphate <=> Nicotinamide + alpha-D-Ribose 1-phosphate (R02294, EC 2.4.2.1). Catalysed by purine-nucleoside phosphorylase: H70357_24335, H70357_24340.
* Nicotinamide-beta-riboside => Nicotinamide D-ribonucleotide. ATP + Nicotinamide-beta-riboside <=> ADP + Nicotinamide D-ribonucleotide (R02324, EC 2.7.1.22). Catalysed by HTH-type transcriptional regulator, transcriptional repressor of NAD biosynthesis genes: H70357_34695.
